A KEGG organism pathway
Organism: Capnocytophaga sp. oral taxon 323 (Prokaryotes > Bacteria > Bacteroidota > Capnocytophaga)
Derived from the reference map by orthology, which does not show that the pathway is active here.

## Reaction sequence 1
1. D-Fructose 6-phosphate <=> D-Mannose 6-phosphate. D-Mannose 6-phosphate <=> D-Fructose 6-phosphate (R00772, EC 5.3.1.8). Catalysed by mannose-6-phosphate isomerase: AM608_05815.
2. D-Mannose 6-phosphate <=> D-Mannose 1-phosphate (R01818, EC 5.4.2.8). Catalysed by phosphomannomutase: AM608_01185.
3. D-Mannose 1-phosphate <=> GDP-mannose. GTP + D-Mannose 1-phosphate <=> Diphosphate + GDP-mannose (R00885, EC 2.7.7.13). Catalysed by mannose-1-phosphate guanylyltransferase: AM608_01890.

## Reaction sequence 2
1. alpha-D-Galactose => alpha-D-Galactose 1-phosphate. ATP + alpha-D-Galactose <=> ADP + alpha-D-Galactose 1-phosphate (R01092, EC 2.7.1.6). Catalysed by galactokinase: AM608_11235.
2. alpha-D-Galactose 1-phosphate <=> UDP-alpha-D-galactose. UDP-glucose + alpha-D-Galactose 1-phosphate <=> D-Glucose 1-phosphate + UDP-alpha-D-galactose (R00955, EC 2.7.7.12). Catalysed by UDPglucose--hexose-1-phosphate uridylyltransferase: AM608_11225.

## Reaction sequence 3 (genes listed for only part of it)
1. D-Fructose 6-phosphate => D-Glucosamine 6-phosphate. L-Glutamine + D-Fructose 6-phosphate <=> L-Glutamate + D-Glucosamine 6-phosphate (R00768, EC 2.6.1.16). Catalysed by glutamine---fructose-6-phosphate transaminase (isomerizing): AM608_10490.
2. D-Glucosamine 6-phosphate <=> alpha-D-Glucosamine 1-phosphate. Reaction R02060. No gene is listed for this step.
3. alpha-D-Glucosamine 1-phosphate => N-Acetyl-alpha-D-glucosamine 1-phosphate. Reaction R05332. No gene is listed for this step.
4. N-Acetyl-alpha-D-glucosamine 1-phosphate => UDP-N-acetyl-alpha-D-glucosamine. Reaction R00416. No gene is listed for this step.
5. UDP-N-acetyl-alpha-D-glucosamine => UDP-N-acetyl-3-(1-carboxyvinyl)-D-glucosamine. Phosphoenolpyruvate + UDP-N-acetyl-alpha-D-glucosamine <=> UDP-N-acetyl-3-(1-carboxyvinyl)-D-glucosamine + Orthophosphate (R00660, EC 2.5.1.7). Catalysed by UDP-N-acetylglucosamine 1-carboxyvinyltransferase: AM608_04010.
6. UDP-N-acetyl-3-(1-carboxyvinyl)-D-glucosamine => UDP-N-acetylmuramate. UDP-N-acetylmuramate + NAD+ <=> UDP-N-acetyl-3-(1-carboxyvinyl)-D-glucosamine + NADH + H+ (R03191, EC 1.3.1.98). Catalysed by UDP-N-acetylmuramate dehydrogenase: AM608_01740. Alternatively: UDP-N-acetylmuramate + NADP+ <=> UDP-N-acetyl-3-(1-carboxyvinyl)-D-glucosamine + NADPH + H+ (R03192, EC 1.3.1.98). Catalysed by UDP-N-acetylmuramate dehydrogenase: AM608_01740.

## Further reactions
UDP-glucose => UDP-glucuronate. UDP-glucose + H2O + 2 NAD+ <=> UDP-glucuronate + 2 NADH + 2 H+ (R00286, EC 1.1.1.22). Catalysed by UDPglucose 6-dehydrogenase: AM608_07295.
UDP-glucose <=> UDP-alpha-D-galactose (R00291, EC 5.1.3.2). Catalysed by UDP-glucose 4-epimerase: AM608_07860, AM608_10230.
D-Glucosamine 6-phosphate => D-Fructose 6-phosphate. D-Glucosamine 6-phosphate + H2O <=> D-Fructose 6-phosphate + Ammonia (R00765, EC 3.5.99.6). Catalysed by glucosamine-6-phosphate deaminase: AM608_02630.
N-Acetyl-D-glucosamine <=> N-Acetyl-D-mannosamine (R01207, EC 5.1.3.8). Catalysed by N-acylglucosamine 2-epimerase: AM608_02865.
Chitobiose => N-Acetyl-D-glucosamine. Chitobiose + H2O <=> 2 N-Acetyl-D-glucosamine (R00022, EC 3.2.1.52). Catalysed by beta-N-acetylhexosaminidase: AM608_11045; hexosaminidase: AM608_03905, AM608_04540, AM608_09115, AM608_10385.
alpha-D-Glucose 6-phosphate <=> beta-D-Fructose 6-phosphate (R02740, EC 5.3.1.9). Catalysed by glucose-6-phosphate isomerase: pgi (AM608_07655).
alpha-D-Glucose 6-phosphate <=> D-Fructose 6-phosphate (R13199, EC 5.3.1.9). Catalysed by glucose-6-phosphate isomerase: pgi.
D-Glucose 1-phosphate => dTDP-glucose. dTTP + D-Glucose 1-phosphate <=> Diphosphate + dTDP-glucose (R02328, EC 2.7.7.24). Catalysed by glucose-1-phosphate thymidylyltransferase: AM608_03180.
D-Fructose => D-Fructose 6-phosphate. ATP + D-Fructose <=> ADP + D-Fructose 6-phosphate (R00760, EC 2.7.1.4). Catalysed by fructokinase: AM608_04665.

This pathway is Amino sugar and nucleotide sugar metabolism - Capnocytophaga sp. oral taxon 323.
KEGG pathway col00520
Class: Metabolism > Glycan biosynthesis and metabolism

## Modules complete in this genome
UDP-Gal biosynthesis, Gal => UDP-Gal (M00554)
GDP-Man biosynthesis, Fru-6P => GDP-Man (M01000)
